One subsystem of YK0001 (franciscozorrilla/melanie_screen_GEMs), a genome-scale metabolic model of an organism or community that the file does not name: 6 reactions and 3 genes.
The model file names no subsystems; reactions are grouped by the subsystem or pathway that their identifiers have in BiGG, VMH, KEGG or MetaCyc, so a group may be only a fragment of its pathway.

reaction | equation | compartment | EC | gene rule | PMID
Mevalonate kinase  atp | ATP + R Mevalonate -> ADP + H+ + R 5 Phosphomevalonate | cytosol | 2.7.1.36 | NZ_CP059048_1_358 | -
Phosphomevalonate kinase | ATP + R 5 Phosphomevalonate -> ADP + R 5 Diphosphomevalonate | cytosol | 2.7.4.2 | NZ_CP059048_1_360 | -
Diphosphomevalonate decarboxylase | ATP + R 5 Diphosphomevalonate -> ADP + CO2 + Isopentenyl diphosphate + Phosphate | cytosol | 4.1.1.33 | NZ_CP059048_1_359 | -
Mevalonate kinase  ctp | CTP + R Mevalonate -> CDP + H+ + R 5 Phosphomevalonate | cytosol | 2.7.1.36 | NZ_CP059048_1_358 | -
Mevalonate kinase  gtp | GTP + R Mevalonate -> GDP + H+ + R 5 Phosphomevalonate | cytosol | 2.7.1.36 | NZ_CP059048_1_358 | -
Mevalonate kinase  utp | UTP + R Mevalonate -> H+ + UDP + R 5 Phosphomevalonate | cytosol | 2.7.1.36 | NZ_CP059048_1_358 | -

Genes: NZ_CP059048_1_359, NZ_CP059048_1_358, NZ_CP059048_1_360

Subsystem: Sterol Biosynthesis